A KEGG organism pathway
Organism: Methanobacterium sp. MB1 (Prokaryotes > Archaea > Methanobacteriota > Methanobacterium) (part 2 of 2)
Derived from the reference map by orthology, which does not show that the pathway is active here.

[Reaction sequence 9 (genes listed for only part of it)]
(5) (S)-Malate <=> Fumarate. Reaction R01082 (MBMB1_1544, MBMB1_1594, MBMB1_1231, MBMB1_1646, fumC2), as in step 4 of reaction sequence 4.
(6) Fumarate <=> Succinate. Quinone + Succinate <=> Hydroquinone + Fumarate (R02164, EC 1.3.5.1). Catalysed by succinate dehydrogenase flavoprotein subunit: sdhA (MBMB1_1306); succinate dehydrogenase iron-sulfur subunit: MBMB1_1307.
(7) Succinate <=> Succinyl-CoA. Reaction R00405 (sucD, sucC), as in step 6 of reaction sequence 4.
(8) Succinyl-CoA <=> 2-Oxoglutarate. Reaction R01197 (MBMB1_0181, korA, MBMB1_0182, korB, MBMB1_0214, korC), as in step 7 of reaction sequence 4.
(9) 2-Oxoglutarate <=> Isocitrate. Reaction R00267. No gene is listed for this step.
(10) Isocitrate <=> cis-Aconitate. Reaction R01900. No gene is listed for this step.
(11) cis-Aconitate <=> Citrate. Reaction R01325. No gene is listed for this step.
(12) Citrate <=> (3S)-Citryl-CoA. Reaction R01322. No gene is listed for this step.
(13) (3S)-Citryl-CoA <=> Oxaloacetate + Acetyl-CoA. Reaction R00354. No gene is listed for this step.

[Reaction sequence 10 (genes listed for only part of it)]
(1) Sirohydrochlorin <=> Nickel-sirohydrochlorin. Sirohydrochlorin + Nickel(2+) <=> Nickel-sirohydrochlorin + 2 H+ (R11626, EC 4.99.1.11). Catalysed by sirohydrochlorin cobalto/nickelchelatase: MBMB1_1943.
(2) Nickel-sirohydrochlorin <=> Nickel-sirohydrochlorin a,c-diamide. Reaction R11627. No gene is listed for this step.
(3) Nickel-sirohydrochlorin a,c-diamide <=> 15,17(3)-Seco-F430-17(3)-acid. ATP + Nickel-sirohydrochlorin a,c-diamide + 3 Reduced acceptor + H2O <=> ADP + Orthophosphate + 15,17(3)-Seco-F430-17(3)-acid + 3 Acceptor (R11628, EC 6.3.3.7). Catalysed by Ni-sirohydrochlorin a,c-diamide reductive cyclase subunit CfbC: nifH2 (MBMB1_0311); Ni-sirohydrochlorin a,c-diamide reductive cyclase subunit CfbD: MBMB1_0045.
(4) 15,17(3)-Seco-F430-17(3)-acid <=> Coenzyme F430. 15,17(3)-Seco-F430-17(3)-acid + ATP <=> Coenzyme F430 + ADP + Orthophosphate (R11629, EC 6.4.1.9). Catalysed by coenzyme F430 synthetase: MBMB1_0355.

[Further reactions]
Acetoacetyl-CoA <=> Acetyl-CoA. 2 Acetyl-CoA <=> CoA + Acetoacetyl-CoA (R00238, EC 2.3.1.9). Catalysed by acetyl-CoA C-acetyltransferase: MBMB1_0743.
2-Hydroxymuconate <=> gamma-Oxalocrotonate (R03966, EC 5.3.2.6). Catalysed by 4-oxalocrotonate tautomerase: MBMB1_0886.
2-Hydroxy-5-methyl-cis,cis-muconate <=> 2-Oxo-5-methyl-cis-muconate (R05389, EC 5.3.2.6). Catalysed by 4-oxalocrotonate tautomerase: MBMB1_0886.
2-Oxoglutarate <=> L-Glutamate. L-Glutamate + NADP+ + H2O <=> 2-Oxoglutarate + Ammonia + NADPH + H+ (R00248, EC 1.4.1.4). Catalysed by glutamate dehydrogenase (NADP+): gdh (MBMB1_0817).
3-Phospho-D-glycerate <=> 3-Phospho-D-glyceroyl phosphate. ATP + 3-Phospho-D-glycerate <=> ADP + 3-Phospho-D-glyceroyl phosphate (R01512, EC 2.7.2.3). Catalysed by phosphoglycerate kinase: pgk (MBMB1_0224).
3-Phospho-D-glyceroyl phosphate <=> D-Glyceraldehyde 3-phosphate. D-Glyceraldehyde 3-phosphate + Orthophosphate + NAD+ <=> 3-Phospho-D-glyceroyl phosphate + NADH + H+ (R01061, EC 1.2.1.59). Catalysed by glyceraldehyde-3-phosphate dehydrogenase (NAD(P)+) (phosphorylating): gap (MBMB1_0326).
3-Phospho-D-glyceroyl phosphate <=> D-Glyceraldehyde 3-phosphate. D-Glyceraldehyde 3-phosphate + Orthophosphate + NADP+ <=> 3-Phospho-D-glyceroyl phosphate + NADPH + H+ (R01063, EC 1.2.1.59). Catalysed by glyceraldehyde-3-phosphate dehydrogenase (NAD(P)+) (phosphorylating): gap.
D-Glyceraldehyde 3-phosphate <=> Glycerone phosphate (R01015, EC 5.3.1.1). Catalysed by triosephosphate isomerase (TIM): tpiA (MBMB1_0223).
D-Glyceraldehyde 3-phosphate + Glycerone phosphate <=> D-Fructose 1,6-bisphosphate. D-Fructose 1,6-bisphosphate <=> Glycerone phosphate + D-Glyceraldehyde 3-phosphate (R01068, EC 4.1.2.13). Catalysed by fructose 1,6-bisphosphate aldolase/phosphatase: MBMB1_1403; fructose-bisphosphate aldolase / 2-amino-3,7-dideoxy-D-threo-hept-6-ulosonate synthase: MBMB1_1070.
D-Fructose 1,6-bisphosphate <=> D-Fructose 6-phosphate. D-Fructose 1,6-bisphosphate + H2O <=> D-Fructose 6-phosphate + Orthophosphate (R00762, EC 3.1.3.11). Catalysed by fructose 1,6-bisphosphate aldolase/phosphatase: MBMB1_1403.
Glycine <=> L-Serine. 5,10-Methylenetetrahydrofolate + Glycine + H2O <=> Tetrahydrofolate + L-Serine (R00945, EC 2.1.2.1). Catalysed by glycine hydroxymethyltransferase: glyA (MBMB1_1959).
2-Phospho-D-glycerate <=> Phosphoenolpyruvate. 2-Phospho-D-glycerate <=> Phosphoenolpyruvate + H2O (R00658, EC 4.2.1.11). Catalysed by enolase 1/2/3: eno (MBMB1_0807).
Phenylacetic acid <=> Phenylacetyl-CoA. ATP + Phenylacetic acid + CoA <=> AMP + Diphosphate + Phenylacetyl-CoA (R02539, EC 6.2.1.30). Catalysed by phenylacetate-CoA ligase: MBMB1_0903, paaK (MBMB1_1314).
Acetyl-CoA + Tetrahydrofolate <=> CO + 5-Methyltetrahydrofolate. Tetrahydrofolate + Acetyl-CoA <=> 5-Methyltetrahydrofolate + CoA + CO (R10243, EC 2.1.1.258, 2.3.1.169). Catalysed by acetyl-CoA decarbonylase/synthase, CODH/ACS complex subunit delta: cdhD; acetyl-CoA decarbonylase/synthase, CODH/ACS complex subunit gamma: cdhE.
L-Aspartate <=> 4-Phospho-L-aspartate. ATP + L-Aspartate <=> ADP + 4-Phospho-L-aspartate (R00480, EC 2.7.2.4). Catalysed by aspartate kinase: MBMB1_0736.
4-Phospho-L-aspartate <=> L-Aspartate 4-semialdehyde. L-Aspartate 4-semialdehyde + Orthophosphate + NADP+ <=> 4-Phospho-L-aspartate + NADPH + H+ (R02291, EC 1.2.1.11). Catalysed by aspartate-semialdehyde dehydrogenase: asd (MBMB1_0739).
3'-Phosphoadenylyl sulfate <=> Sulfite. Thioredoxin + 3'-Phosphoadenylyl sulfate <=> Thioredoxin disulfide + Sulfite + Adenosine 3',5'-bisphosphate (R02021, EC 1.8.4.8). Catalysed by phosphoadenosine phosphosulfate reductase: MBMB1_1864.
2-Oxo-2,3-dihydrofuran-5-acetate <=> 3-Oxoadipate. 2-Oxo-2,3-dihydrofuran-5-acetate + H2O <=> 3-Oxoadipate (R02991, EC 3.1.1.24). Catalysed by 3-oxoadipate enol-lactonase: MBMB1_1022.
Acetate <=> Acetyl-CoA. ATP + Acetate + CoA <=> ADP + Acetyl-CoA + Orthophosphate (R00229, EC 6.2.1.13). Catalysed by acetate---CoA ligase (ADP-forming): MBMB1_1225.
Acetylene <=> Ethylene. Acetylene + Reduced ferredoxin + 2 H+ + ATP + H2O <=> Ethylene + Oxidized ferredoxin + ADP + Orthophosphate (R05496, EC 1.18.6.1). Catalysed by nitrogenase molybdenum-iron protein alpha chain: nifD (MBMB1_0127), MBMB1_1161; nitrogenase iron protein NifH: nifH1 (MBMB1_0130), nifH3 (MBMB1_1163); nitrogenase molybdenum-iron protein beta chain: nifK (MBMB1_0126), MBMB1_1162.
Phosphoenolpyruvate <=> Enolpyruvoyl-2-diphospho-5'-guanosine. Phosphoenolpyruvate + GTP <=> Enolpyruvoyl-2-diphospho-5'-guanosine + Diphosphate (R12646, EC 2.7.7.105). Catalysed by 2-phospho-L-lactate/phosphoenolpyruvate guanylyltransferase: cofC.
Enolpyruvoyl-2-diphospho-5'-guanosine + 7,8-Didemethyl-8-hydroxy-5-deazariboflavin <=> Dehydro coenzyme F420-0. Enolpyruvoyl-2-diphospho-5'-guanosine + 7,8-Didemethyl-8-hydroxy-5-deazariboflavin <=> GMP + Dehydro coenzyme F420-0 (R12648, EC 2.7.8.28). Catalysed by LPPG:FO 2-phospho-L-lactate transferase: cofD.
Pyruvate <=> Acetyl-CoA. Pyruvate + CoA + NAD+ <=> Acetyl-CoA + CO2 + NADH + H+ (R00209, EC 1.2.1.104). Catalysed by dihydrolipoyl dehydrogenase: MBMB1_0277.
2-Oxoglutarate <=> Succinyl-CoA. 2-Oxoglutarate + CoA + NAD+ <=> Succinyl-CoA + CO2 + NADH + H+ (R08549, EC 1.2.1.105). Catalysed by dihydrolipoyl dehydrogenase: MBMB1_0277.
L-Glutamate <=> 4-Aminobutanoate. L-Glutamate <=> 4-Aminobutanoate + CO2 (R00261, EC 4.1.1.15). Catalysed by glutamate decarboxylase: GAD2 (MBMB1_0906).
L-Glutamate <=> L-Glutamyl-tRNA(Glu). tRNA(Glu) + L-Glutamate + ATP <=> L-Glutamyl-tRNA(Glu) + Diphosphate + AMP (R05578, EC 6.1.1.17). Catalysed by glutamyl-tRNA synthetase: gltX (MBMB1_0816).
L-Glutamyl-tRNA(Glu) <=> (S)-4-Amino-5-oxopentanoate. L-Glutamyl-tRNA(Glu) + NADPH + H+ <=> (S)-4-Amino-5-oxopentanoate + tRNA(Glu) + NADP+ (R04109, EC 1.2.1.70). Catalysed by glutamyl-tRNA reductase: hemA (MBMB1_0194).
(S)-4-Amino-5-oxopentanoate <=> 5-Aminolevulinate. 5-Aminolevulinate <=> (S)-4-Amino-5-oxopentanoate (R02272, EC 5.4.3.8). Catalysed by glutamate-1-semialdehyde 2,1-aminomutase: hemL (MBMB1_0605).
5-Aminolevulinate <=> Porphobilinogen. 2 5-Aminolevulinate <=> Porphobilinogen + 2 H2O (R00036, EC 4.2.1.24). Catalysed by porphobilinogen synthase: hemB (MBMB1_1208).
Porphobilinogen <=> Hydroxymethylbilane. 4 Porphobilinogen + H2O <=> Hydroxymethylbilane + 4 Ammonia (R00084, EC 2.5.1.61). Catalysed by hydroxymethylbilane synthase: hemC (MBMB1_0356).
Hydroxymethylbilane <=> Uroporphyrinogen III. Hydroxymethylbilane <=> Uroporphyrinogen III + H2O (R03165, EC 4.2.1.75). Catalysed by uroporphyrinogen-III synthase: hemD (MBMB1_0618).
Uroporphyrinogen III <=> Precorrin 2. 2 S-Adenosyl-L-methionine + Uroporphyrinogen III <=> 2 S-Adenosyl-L-homocysteine + Precorrin 2 (R03194, EC 2.1.1.107). Catalysed by uroporphyrin-III C-methyltransferase: cobA (MBMB1_0619).
3-Phospho-D-glycerate <=> 3-Phosphonooxypyruvate. 3-Phospho-D-glycerate + NAD+ <=> 3-Phosphonooxypyruvate + NADH + H+ (R01513, EC 1.1.1.95). Catalysed by D-3-phosphoglycerate dehydrogenase / 2-oxoglutarate reductase: serA (MBMB1_1587).
D-Ribose 5-phosphate <=> 5-Phospho-alpha-D-ribose 1-diphosphate. ATP + D-Ribose 5-phosphate <=> AMP + 5-Phospho-alpha-D-ribose 1-diphosphate (R01049, EC 2.7.6.1). Catalysed by ribose-phosphate pyrophosphokinase: prs (MBMB1_0525).
L-Serine <=> O-Acetyl-L-serine. L-Serine + Acetyl-CoA <=> O-Acetyl-L-serine + CoA (R00586, EC 2.3.1.30). Catalysed by serine O-acetyltransferase: cysE (MBMB1_1165).
Hydrogen sulfide + O-Acetyl-L-serine <=> Acetate + L-Cysteine. O-Acetyl-L-serine + Hydrogen sulfide <=> L-Cysteine + Acetate (R00897, EC 2.5.1.47). Catalysed by cysteine synthase: cysK1 (MBMB1_1164).
L-Serine <=> 5,10-Methylenetetrahydromethanopterin. L-Serine + 5,6,7,8-Tetrahydromethanopterin <=> 5,10-Methylenetetrahydromethanopterin + Glycine + H2O (R09099, EC 2.1.2.1). Catalysed by glycine hydroxymethyltransferase: glyA.
2-Phospho-D-glycerate <=> 3-Phospho-D-glycerate (R01518, EC 5.4.2.12). Catalysed by 2,3-bisphosphoglycerate-independent phosphoglycerate mutase: apgM1 (MBMB1_0408), apgM2 (MBMB1_1171).
4-Hydroxybenzoate <=> Phenol. 4-Hydroxybenzoate <=> Phenol + CO2 (R01238, EC 4.1.1.61). Catalysed by flavin prenyltransferase: MBMB1_0919.
Formate <=> CO2. Formate + Coenzyme F420 <=> CO2 + Reduced coenzyme F420 (R10797, EC 1.17.98.3). Catalysed by formate dehydrogenase (coenzyme F420) beta subunit: fdhB; formate dehydrogenase (coenzyme F420) alpha subunit: fdhA.
Formylmethanofuran <=> Formate. Formylmethanofuran + H2O <=> Formate + Methanofuran (R08060, EC 1.2.7.12). Catalysed by formylmethanofuran dehydrogenase subunit A: fwdA; formylmethanofuran dehydrogenase subunit B: fwdB; formylmethanofuran dehydrogenase subunit C: fwdC; formylmethanofuran dehydrogenase subunit D: MBMB1_0112; 4Fe-4S ferredoxin: MBMB1_0065; 4Fe-4S ferredoxin: fwdF1, fwdF3; 4Fe-4S ferredoxin: MBMB1_0111; formylmethanofuran dehydrogenase subunit E: MBMB1_0134, fwdE-3, fwdE-4.
Links Coenzyme M + 5-Methyl-H4SPT and 2-(Methylthio)ethanesulfonate + Tetrahydrosarcinapterin. 5-Methyl-H4SPT + Coenzyme M + 2 Sodium cation(side 1) <=> Tetrahydrosarcinapterin + 2-(Methylthio)ethanesulfonate + 2 Sodium cation(side 2) (R12291, EC 7.2.1.4). Catalysed by tetrahydromethanopterin S-methyltransferase subunit A: mtrA2, mtrA1; tetrahydromethanopterin S-methyltransferase subunit B: MBMB1_1678; tetrahydromethanopterin S-methyltransferase subunit C: mtrC; tetrahydromethanopterin S-methyltransferase subunit D: mtrD; tetrahydromethanopterin S-methyltransferase subunit E: mtrE; tetrahydromethanopterin S-methyltransferase subunit F: mtrF; tetrahydromethanopterin S-methyltransferase subunit G: MBMB1_1675; tetrahydromethanopterin S-methyltransferase subunit H: mtrH.
Formaldehyde <=> 5,10-Methylenetetrahydromethanopterin. 5,6,7,8-Tetrahydromethanopterin + Formaldehyde <=> 5,10-Methylenetetrahydromethanopterin + H2O (R08058, EC 4.2.1.147). Catalysed by 5,6,7,8-tetrahydromethanopterin hydro-lyase: MBMB1_1667; bifunctional enzyme Fae/Hps: fae-hps.
Methylamine <=> N-Methyl-L-glutamate. Methylamine + L-Glutamate <=> Ammonia + N-Methyl-L-glutamate (R01586, EC 2.1.1.21). Catalysed by methylamine---glutamate N-methyltransferase subunit A: MBMB1_1412; methylamine---glutamate N-methyltransferase subunit B: MBMB1_1413, MBMB1_1713; methylamine---glutamate N-methyltransferase subunit C: MBMB1_0636, MBMB1_1415.
Coenzyme F420 <=> Reduced coenzyme F420. Coenzyme F420 + Hydrogen <=> Reduced coenzyme F420 (R03025, EC 1.12.98.1). Catalysed by coenzyme F420 hydrogenase subunit alpha: frhA (MBMB1_1911); coenzyme F420 hydrogenase subunit beta: MBMB1_1414, frhB (MBMB1_1908); coenzyme F420 hydrogenase subunit delta: frhD (MBMB1_1910); coenzyme F420 hydrogenase subunit gamma: frhG (MBMB1_1909).
L-Aspartate 4-semialdehyde <=> (2S,4S)-4-Hydroxy-2,3,4,5-tetrahydrodipicolinate. L-Aspartate 4-semialdehyde + Pyruvate <=> (2S,4S)-4-Hydroxy-2,3,4,5-tetrahydrodipicolinate + H2O (R10147, EC 4.3.3.7). Catalysed by 4-hydroxy-tetrahydrodipicolinate synthase: dapA (MBMB1_0737).
Ammonia <=> L-Glutamine. ATP + L-Glutamate + Ammonia <=> ADP + Orthophosphate + L-Glutamine (R00253, EC 6.3.1.2). Catalysed by glutamine synthetase: glnA1 (MBMB1_0148), glnA3 (MBMB1_0586), MBMB1_1213.
Nitrogen <=> Ammonia. 16 ATP + Nitrogen + 8 Reduced ferredoxin + 8 H+ + 16 H2O <=> 16 Orthophosphate + 16 ADP + 8 Oxidized ferredoxin + 2 Ammonia + Hydrogen (R05185, EC 1.18.6.1). Catalysed by nitrogenase molybdenum-iron protein alpha chain: nifD, MBMB1_1161; nitrogenase iron protein NifH: nifH1, nifH3; nitrogenase molybdenum-iron protein beta chain: nifK, MBMB1_1162.
D-Glucose 1-phosphate <=> UDP-glucose. UTP + D-Glucose 1-phosphate <=> Diphosphate + UDP-glucose (R00289, EC 2.7.7.9). Catalysed by UTP--glucose-1-phosphate uridylyltransferase: yngB (MBMB1_0303).
UDP-glucose <=> UDP-glucuronate. UDP-glucose + H2O + 2 NAD+ <=> UDP-glucuronate + 2 NADH + 2 H+ (R00286, EC 1.1.1.22). Catalysed by UDPglucose 6-dehydrogenase: udg (MBMB1_1455).
O-Phospho-L-serine <=> L-Serine. O-Phospho-L-serine + H2O <=> L-Serine + Orthophosphate (R00582, EC 3.1.3.3). Catalysed by phosphoserine phosphatase: MBMB1_0294.
D-Fructose 1-phosphate <=> Glycerone phosphate. D-Fructose 1-phosphate <=> Glycerone phosphate + D-Glyceraldehyde (R02568, EC 4.1.2.13). Catalysed by fructose 1,6-bisphosphate aldolase/phosphatase: MBMB1_1403; fructose-bisphosphate aldolase / 2-amino-3,7-dideoxy-D-threo-hept-6-ulosonate synthase: MBMB1_1070.
D-Glucose 1-phosphate <=> alpha-D-Glucose 6-phosphate (R00959, EC 5.4.2.2). Catalysed by phosphomannomutase / phosphoglucomutase: glmM1 (MBMB1_0168).
O-Phospho-L-homoserine <=> L-Threonine. O-Phospho-L-homoserine + H2O <=> L-Threonine + Orthophosphate (R01466, EC 4.2.3.1). Catalysed by threonine synthase: thrC (MBMB1_1372).
L-Homoserine <=> L-Aspartate 4-semialdehyde. L-Homoserine + NAD+ <=> L-Aspartate 4-semialdehyde + NADH + H+ (R01773, EC 1.1.1.3). Catalysed by homoserine dehydrogenase: hom1 (MBMB1_1170), hom3 (MBMB1_1787).
L-Homoserine <=> L-Aspartate 4-semialdehyde. L-Homoserine + NADP+ <=> L-Aspartate 4-semialdehyde + NADPH + H+ (R01775, EC 1.1.1.3). Catalysed by homoserine dehydrogenase: hom1, hom3.
L-Homoserine <=> O-Succinyl-L-homoserine. Succinyl-CoA + L-Homoserine <=> CoA + O-Succinyl-L-homoserine (R01777, EC 2.3.1.46). Catalysed by homoserine O-acetyltransferase/O-succinyltransferase: metX (MBMB1_1145), MBMB1_1980.
(S)-Lactaldehyde <=> (S)-Lactate. (S)-Lactaldehyde + NAD+ + H2O <=> (S)-Lactate + NADH + H+ (R01446, EC 1.2.1.22). Catalysed by lactaldehyde dehydrogenase: MBMB1_1581.
LL-2,6-Diaminoheptanedioate <=> meso-2,6-Diaminoheptanedioate (R02735, EC 5.1.1.7). Catalysed by diaminopimelate epimerase: dapF (MBMB1_2022).
meso-2,6-Diaminoheptanedioate <=> L-Lysine. meso-2,6-Diaminoheptanedioate <=> L-Lysine + CO2 (R00451, EC 4.1.1.20). Catalysed by diaminopimelate decarboxylase: lysA (MBMB1_2021).
L-Fuculose 1-phosphate <=> (S)-Lactaldehyde + Glycerone phosphate. L-Fuculose 1-phosphate <=> Glycerone phosphate + (S)-Lactaldehyde (R02262, EC 4.1.2.17). Catalysed by L-fuculose-phosphate aldolase: MBMB1_2028.
2-Carboxy-2,5-dihydro-5-oxofuran-2-acetate <=> 2-Oxo-2,3-dihydrofuran-5-acetate. 2-Carboxy-2,5-dihydro-5-oxofuran-2-acetate <=> 2-Oxo-2,3-dihydrofuran-5-acetate + CO2 (R03470, EC 4.1.1.44). Catalysed by 4-carboxymuconolactone decarboxylase: MBMB1_0610.
2,3,4,5-Tetrahydrodipicolinate <=> (2S,4S)-4-Hydroxy-2,3,4,5-tetrahydrodipicolinate. 2,3,4,5-Tetrahydrodipicolinate + NAD+ + H2O <=> (2S,4S)-4-Hydroxy-2,3,4,5-tetrahydrodipicolinate + NADH + H+ (R04198, EC 1.17.1.8). Catalysed by 4-hydroxy-tetrahydrodipicolinate reductase: dapB1 (MBMB1_0738), dapB3 (MBMB1_0752).
2,3,4,5-Tetrahydrodipicolinate <=> (2S,4S)-4-Hydroxy-2,3,4,5-tetrahydrodipicolinate. 2,3,4,5-Tetrahydrodipicolinate + NADP+ + H2O <=> (2S,4S)-4-Hydroxy-2,3,4,5-tetrahydrodipicolinate + NADPH + H+ (R04199, EC 1.17.1.8). Catalysed by 4-hydroxy-tetrahydrodipicolinate reductase: dapB1, dapB3.
N-Succinyl-LL-2,6-diaminoheptanedioate <=> N-Succinyl-2-L-amino-6-oxoheptanedioate. N-Succinyl-LL-2,6-diaminoheptanedioate + 2-Oxoglutarate <=> N-Succinyl-2-L-amino-6-oxoheptanedioate + L-Glutamate (R04475, EC 2.6.1.17). Catalysed by acetylornithine/N-succinyldiaminopimelate aminotransferase: argD (MBMB1_2020).
2,4-Diamino-6-nitrotoluene <=> 2,4-Diamino-6-hydroxylaminotoluene (R08034, EC 1.2.7.1). Catalysed by pyruvate ferredoxin oxidoreductase alpha subunit: porA; pyruvate ferredoxin oxidoreductase beta subunit: porB; pyruvate ferredoxin oxidoreductase delta subunit: MBMB1_1539; pyruvate ferredoxin oxidoreductase gamma subunit: porC; anaerobic carbon-monoxide dehydrogenase iron sulfur subunit: MBMB1_1542, MBMB1_1543.

[Other genes on the map]
MBMB1_0197: putative ABC transporter ATP-binding protein MJ1242 [K00400]
MBMB1_0915: putative ABC transporter ATP-binding protein MJ1662 [K00400]
MBMB1_1622: putative ABC transporter ATP-binding protein MJ1242 [K00400]
mcrC (MBMB1_1684): Methyl-coenzyme M reductase I operon protein [K03421]
mcrD (MBMB1_1685): Methyl-coenzyme M reductase I operon protein [K03422]
MBMB1_1823: methyl-coenzyme M reductase operon protein [K03422]

The pathway described above: Microbial metabolism in diverse environments - Methanobacterium sp. MB1
KEGG pathway meth01120

[Modules complete in this genome]
Coenzyme M biosynthesis (M00358)
Methanogenesis, acetate => methane (M00357)
F420 biosynthesis, archaea (M00378)
Incomplete reductive citrate cycle, acetyl-CoA => oxoglutarate (M00620)
Acetyl-CoA pathway, CO2 => acetyl-CoA (M00422)
2-Oxocarboxylic acid chain extension, 2-oxoglutarate => 2-oxoadipate => 2-oxopimelate => 2-oxosuberate (M00608)
Methanogenesis, CO2 => methane (M00567)
Pentose phosphate pathway, archaea, fructose-6P => ribose-5P (M00580)
Nitrogen fixation, nitrogen => ammonia (M00175)
